One subsystem of KBase model GCF_000523235.1, a genome-scale metabolic model of Nocardia nova SH22a: 5 reactions and 6 genes.
The model file names no subsystems; reactions are grouped by the subsystem or pathway that their identifiers have in BiGG, VMH, KEGG or MetaCyc, so a group may be only a fragment of its pathway.

1. ATP:D-ribulose-5-phosphate 1-phosphotransferase, EC 2.7.1.19
   ATP + D-Ribulose5-phosphate <-> ADP + H+ + D-Ribulose 1,5-bisphosphate  (cytosol)
   Genes: NONO_RS19650

2. 3-phospho-D-glycerate carboxy-lyase (dimerizing; D-ribulose-1,5-bisphosphate-forming), EC 4.1.1.39
   H2O + CO2 + D-Ribulose 1,5-bisphosphate <-> 2 H+ + 2 3-Phosphoglycerate  (cytosol)
   Genes: NONO_RS19670 or NONO_RS19665

3. Sedoheptulose 1,7-bisphosphate D-glyceraldehyde-3-phosphate-lyase, EC 4.1.2.-, 4.1.2.13
   Sedoheptulose 1,7-bisphosphate <-> Glycerone-phosphate + D-Erythrose4-phosphate  (cytosol)
   Genes: NONO_RS35670

4. D-Fructose 6-phosphate:D-glyceraldehyde-3-phosphate glycolaldehyde transferase, EC 2.2.1.1
   D-fructose-6-phosphate + Glyceraldehyde3-phosphate <-> D-Xylulose5-phosphate + D-Erythrose4-phosphate  (cytosol)
   Genes: NONO_RS21975

5. D-fructose-6-phosphate D-erythrose-4-phosphate-lyase (adding phosphate; acetyl-phosphate-forming), EC 4.1.2.22
   Phosphate + D-fructose-6-phosphate -> H2O + Acetylphosphate + D-Erythrose4-phosphate  (cytosol)
   Genes: NONO_RS29380

Subsystem: Carbon fixation in photosynthetic organisms